Path2Models BMID000000141560: Limonene and pinene degradation
Organism: Bacillus anthracis (strain CDC 684 / NRRL 3495)
3 reactions and 5 genes.
The model assigns no subsystems; reactions are grouped by the KEGG pathway of their KEGG reaction, so a group may be only a fragment of its pathway. Arrows are two-way because the pipeline did not curate directions.

1. alpha-Pinene dehydrogenase, EC 1.14.-.-
   H2O + Myrtenol + an oxidized electron acceptor <-> AH2 + dioxygen + alpha-pinene  (intracellular)
   Genes: BAMEG_1960 or BAMEG_1965
   KEGG R06401

2. alpha-Pinene monooxygenase, EC 1.14.-.-
   H2O + pinocarveol <-> 2 H(+) + dioxygen + alpha-pinene + 2 e(-)  (intracellular)
   Genes: BAMEG_1960 or BAMEG_1965
   KEGG R06404

3. Aldehyde:NAD+ oxidoreductase, EC 1.2.1.3
   H2O + perillyl aldehyde + NAD(+) <-> 2 H(+) + NADH(2-) + perillate  (intracellular)
   Genes: BAMEG_1021 or BAMEG_1765 or BAMEG_3300
   KEGG R06366

Genes: BAMEG_1960, BAMEG_1965, BAMEG_1021, BAMEG_1765, BAMEG_3300